One subsystem of E. coli iJR904 (bioasp/meneco-pp), a genome-scale metabolic model of an organism or community that the file does not name: 27 reactions.
The model file names no subsystems; reactions are grouped by the subsystem or pathway that their identifiers have in BiGG, VMH, KEGG or MetaCyc, so a group may be only a fragment of its pathway.

1. ATP synthase (four protons for one ATP), EC 3.6.3.14
   ADP C10H12N5O10P2 [cytosol] + 4 H+ [extraorganism] + Phosphate [cytosol] <=> ATP C10H12N5O13P3 [cytosol] + 3 H+ [cytosol] + H2O [cytosol]

2. Gamma-butyrobetainyl-CoA: carnitine CoA transferase, EC 2.8.3.21
   Gamma-butyrobetainyl-CoA + L-Carnitine <=> Gamma-butyrobetaine + L-Carnitinyl-CoA  (cytosol)

3. Carnityl-CoA dehydratse, EC 4.2.1.149
   L-Carnitinyl-CoA <=> H2O + Crotonobetainyl-CoA  (cytosol)

4. Cytochrome oxidase bd (ubiquinol-8: 2 protons)
   2 H+ [cytosol] + 0.5 O2 [cytosol] + Ubiquinol-8 [cytosol] => 2 H+ [extraorganism] + H2O [cytosol] + Ubiquinone-8 [cytosol]

5. Cytochrome oxidase bo3 (ubiquinol-8: 2.5 protons)
   2.5 H+ [cytosol] + 0.5 O2 [cytosol] + Ubiquinol-8 [cytosol] => 2.5 H+ [extraorganism] + H2O [cytosol] + Ubiquinone-8 [cytosol]

6. Glycerol-3-phosphate dehydrogenase (ubiquinone-8)
   Glycerol 3-phosphate + Ubiquinone-8 => Dihydroxyacetone phosphate + Ubiquinol-8  (cytosol)

7. Glucose dehydrogenase (ubiquinone-8 as acceptor)
   glc-D [extraorganism] + H2O [extraorganism] + Ubiquinone-8 [cytosol] => H+ [extraorganism] + D-Gluconate [extraorganism] + Ubiquinol-8 [cytosol]

8. Hydrogenase (ubiquinone-8: 2 protons)
   Hydrogen [cytosol] + 2 H+ [cytosol] + Ubiquinone-8 [cytosol] => 2 H+ [extraorganism] + Ubiquinol-8 [cytosol]

9. D-lactate dehydrogenase
   lac-D + Ubiquinone-8 => Pyruvate + Ubiquinol-8  (cytosol)

10. L-Lactate dehydrogenase (ubiquinone), EC 1.1.2.3
   lac-L + Ubiquinone-8 => Pyruvate + Ubiquinol-8  (cytosol)

11. NADH dehydrogenase (ubiquinone-8 )
   H+ + NADH + Ubiquinone-8 => NAD+ + Ubiquinol-8  (cytosol)

12. NAD transhydrogenase, EC 1.6.1.1, 1.6.1.2, 1.6.1.3
   NAD+ + NADPH => NADP+ + NADH  (cytosol)

13. Nitrate reductase (Ubiquinol-8)
   2 H+ [cytosol] + Nitrate [cytosol] + Ubiquinol-8 [cytosol] => Nitrite [cytosol] + 2 H+ [extraorganism] + H2O [cytosol] + Ubiquinone-8 [cytosol]

14. Succinate dehyrdogenase
   FADH2 + Ubiquinone-8 <=> FAD + Ubiquinol-8  (cytosol)

15. NAD(P) transhydrogenase, EC 1.6.1.1
   2 H+ [extraorganism] + NADH [cytosol] + NADP+ [cytosol] => 2 H+ [cytosol] + NADPH [cytosol] + NAD+ [cytosol]

16. Thioredoxin reductase (NADPH), EC 1.6.4.5, 1.8.1.9
   H+ + NADPH + Oxidized thioredoxin => NADP+ + Reduced thioredoxin  (cytosol)

17. Dimethyl sulfoxide reductase (Menaquinol 8)
   Dimethyl sulfoxide + Menaquinol 8 => Dimethyl sulfide + Menaquinone 8 + H2O  (cytosol)

18. Formate Dehydrogenase (menaquinone-8: 2 protons), EC 1.2.2.1
   Formate [cytosol] + 3 H+ [cytosol] + Menaquinone 8 [cytosol] => CO2 [cytosol] + 2 H+ [extraorganism] + Menaquinol 8 [cytosol]

19. Dimethyl sulfoxide reductase (Menaquinol 8)
   Dimethyl sulfoxide [extraorganism] + Menaquinol 8 [cytosol] => Menaquinone 8 [cytosol] + Dimethyl sulfide [extraorganism] + H2O [extraorganism]

20. Glycerol-3-phosphate dehydrogenase (menaquinone-8)
   Glycerol 3-phosphate + Menaquinone 8 => Menaquinol 8 + Dihydroxyacetone phosphate  (cytosol)

21. Trimethylamine N-oxide reductase (menaquinol 8)
   H+ [extraorganism] + Menaquinol 8 [cytosol] + Trimethylamine N-oxide [extraorganism] => Trimethylamine [extraorganism] + Menaquinone 8 [cytosol] + H2O [extraorganism]

22. L-Lactate dehydrogenase (menaquinone), EC 1.1.2.3
   lac-L + Menaquinone 8 => Pyruvate + Menaquinol 8  (cytosol)

23. Dimethyl sulfoxide reductase (Demethylmenaquinol 8)
   2-Demethylmenaquinol 8 + Dimethyl sulfoxide => Dimethyl sulfide + H2O + 2-Demethylmenaquinone 8  (cytosol)

24. Glycerol-3-phosphate dehydrogenase (demethylmenaquinone-8), EC 1.1.99.5
   2-Demethylmenaquinone 8 + Glycerol 3-phosphate => 2-Demethylmenaquinol 8 + Dihydroxyacetone phosphate  (cytosol)

25. Dimethyl sulfoxide reductase (Demethylmenaquinol 8)
   2-Demethylmenaquinol 8 [cytosol] + Dimethyl sulfoxide [extraorganism] => Dimethyl sulfide [extraorganism] + 2-Demethylmenaquinone 8 [cytosol] + H2O [extraorganism]

26. NADH dehydrogenase (demethylmenaquinone-8 & 0 protons)
   2-Demethylmenaquinone 8 + H+ + NADH => 2-Demethylmenaquinol 8 + NAD+  (cytosol)

27. Trimethylamine N-oxide reductase (demethylmenaquinol 8)
   2-Demethylmenaquinol 8 [cytosol] + H+ [extraorganism] + Trimethylamine N-oxide [extraorganism] => Trimethylamine [extraorganism] + 2-Demethylmenaquinone 8 [cytosol] + H2O [extraorganism]

Subsystem: Oxidative Phosphorylation